# Nicotinate and nicotinamide metabolism - Cobetia sp. UIB-001
KEGG pathway cobu00760
Organism: Cobetia sp. UIB-001 (Prokaryotes > Bacteria > other Gammaproteobacteria > Cobetia)
Genes are placed on KEGG's reference pathway by orthology. The organism may not use every step.
Only part of this genome's gene assignments is listed here.
Class: Metabolism > Metabolism of cofactors and vitamins

[Reactions]
  Deamino-NAD+ => Nicotinate D-ribonucleotide. Deamino-NAD+ + H2O <=> AMP + Nicotinate D-ribonucleotide (R03004, EC 3.6.1.9). Catalysed by nucleoside triphosphate diphosphatase: mazG (HA399_04695).
  NAD+ => Nicotinamide D-ribonucleotide. NAD+ + H2O <=> AMP + Nicotinamide D-ribonucleotide (R00103, EC 3.6.1.9). Catalysed by nucleoside triphosphate diphosphatase: mazG.
